Polycyclic aromatic hydrocarbon degradation - Marinomonas sp. THO17
KEGG pathway math00624
Organism: Marinomonas sp. THO17 (Prokaryotes > Bacteria > other Gammaproteobacteria > Marinomonas)
Derived from the reference map by orthology, which does not show that the pathway is active here.
Only part of this genome's gene assignments is listed here.
Class: Metabolism > Xenobiotics biodegradation and metabolism

Reactions
3,4-Dihydroxybenzoate => 4-Carboxy-2-hydroxymuconate semialdehyde. 3,4-Dihydroxybenzoate + Oxygen <=> 4-Carboxy-2-hydroxymuconate semialdehyde (R01632, EC 1.13.11.8). Catalysed by protocatechuate 4,5-dioxygenase, alpha chain: THO17_19100.
